Xenobiotics metabolism in Streptococcus agalactiae BSU165
Subsystem of AGORA2 Streptococcus agalactiae BSU165, a genome-scale metabolic model of Streptococcus agalactiae BSU165, version 2.01. It holds 26 reactions and 22 genes.

- Aldophosphamide + proton + Nicotinamide adenine dinucleotide - reduced <-> Alcophosphamide + Nicotinamide adenine dinucleotide in the cytosol. alcophosphamide:NAD+ oxidoreductase, encoded by SAG0106_RS116090 or SAG0106_RS116085 or SAG0106_RS117040 or QOR44_RS07990.
- Water + Nicotinamide adenine dinucleotide + o-Formylbenzoic acid <-> 2 proton + Nicotinamide adenine dinucleotide - reduced + Phthalate in the cytosol. 2-carboxybenzaldehyde dehydrogenase, encoded by WP_000542446.1 or SAG0106_RS112920.
- cis-3-Chloro-2-propene-1-ol + Nicotinamide adenine dinucleotide <-> cis-3-Chloroallyl aldehyde + proton + Nicotinamide adenine dinucleotide - reduced in the cytosol. cis-3-Chloro-2-propene-1-ol:NAD+ oxidoreductase, encoded by SAG0106_RS117040 or SAG0106_RS116090 or SAG0106_RS116085 or QOR44_RS07990.
- Cyclopropylmelamine + Water + proton <-> N-Cyclopropylammeline + Ammonium in the cytosol. Cyromazine hydrolase, encoded by SAG0106_RS120050.
- N-Cyclopropylammeline + Water + proton <-> N-Cyclopropylammelide + Ammonium in the cytosol. N-Cyclopropylammeline Hydrolase, encoded by SAG0106_RS120050.
- N-Cyclopropylammelide + Water + proton <-> Cyanuric acid + Cyclopropylamine in the cytosol. N-Cyclopropylammelide Hydrolase, encoded by SAG0106_RS120050.
- Dichloromethane + Water <-> 2 Hydrochloric Acid + formaldehyde in the cytosol. Dichloromethane chloride-lyase (chloride-hydrolysing), encoded by SAG0106_RS112720 or WP_000149079.1.
- formaldehyde + Mycothiol + Nicotinamide adenine dinucleotide <-> proton + Nicotinamide adenine dinucleotide - reduced + S-Formylmycothiol in the cytosol. formaldehyde:NAD+ oxidoreductase (mycothiol-formylating), encoded by WP_000542446.1 or SAG0106_RS112920.
- 5-Deoxy-5-fluorocytidine + Water + proton <-> 5-Deoxy-5-fluorouridine + Ammonium in the cytosol. 5-deoxy-5-fluorocytidine aminohydrolase, encoded by SAG0106_RS113990.
- N-Formimino-L-aspartate <-> Water + Imidazolone acetate in the cytosol. N-Formimino-L-aspartate hydroxylase, encoded by SAG0106_RS119635.
- 5-Fluorouracil + proton + 5-Phospho-alpha-D-ribose 1-diphosphate <-> 5-Fluorouridine monophosphate + Diphosphate in the cytosol. 5-fluorouridine monophosphate:diphosphate phospho-alpha-D-ribosyl-transferase, encoded by WP_000220683.1 or SAG0106_RS115950.
- epsilon-Caprolactam + Water <-> 6-Aminohexanoate in the cytosol. 2-Hydroxy-cyclohexan-1-one amidohydrolase, encoded by SAG0106_RS119635.
- Chloral Hydrate + proton + Nicotinamide adenine dinucleotide - reduced -> Trichloroethanol + Water + Nicotinamide adenine dinucleotide in the cytosol. Trichloroethanol:NAD+ Oxidoreductase (EC 1.1.1.1), encoded by SAG0106_RS116085 or SAG0106_RS116090 or SAG0106_RS117040 or QOR44_RS07990. KEGG R07105.
- 2-Hydroxy-4-hydroxymethyl-benzaldehyde + Water + Nicotinamide adenine dinucleotide <-> 4-Hydroxymethylsalicylate + 2 proton + Nicotinamide adenine dinucleotide - reduced in the cytosol. 4-Hydroxymethylsalicylaldehyde: NAD+ Oxidoreductase, encoded by WP_000542446.1 or SAG0106_RS112920.
- 1-Hydroxy-2-naphthaldehyde + Water + Nicotinamide adenine dinucleotide <-> 1-Hydroxy-2-naphthoate + 2 proton + Nicotinamide adenine dinucleotide - reduced in the cytosol. 1-Hydroxy-2-naphthaldehyde: NAD+ Oxidoreductase, encoded by WP_000542446.1 or SAG0106_RS112920.
- 4-Hydroxy-5-phenyltetrahydro-1,3-oxazin-2-one + Nicotinamide adenine dinucleotide <-> 5-Phenyl-1,3-oxazinane-2,4-dione + proton + Nicotinamide adenine dinucleotide - reduced in the cytosol. 4-hydroxy-5-phenyltetrahydro-1,3-oxazin-2-one:NAD+ oxidoreductase, encoded by SAG0106_RS116090 or SAG0106_RS116085 or SAG0106_RS117040 or QOR44_RS07990.
- ATP + Deoxy-5-methylcytidylate <-> 5-Methyldeoxycytidine diphosphate + ADP in the cytosol. ATP:5-methyldeoxycytidine-5-phosphate phosphotransferase, encoded by pyrH.
- Water + 2-Hydroxy-3-methylbenzaldehyde + Nicotinamide adenine dinucleotide <-> 3-Methylsalicylate + 2 proton + Nicotinamide adenine dinucleotide - reduced in the cytosol. 3-Methylsalicylaldehyde: NAD+ Oxidoreductase, encoded by SAG0106_RS112920 or WP_000542446.1.
- 1-Naphthaldehyde + Water + Nicotinamide adenine dinucleotide <-> alpha-Naphthoic acid + 2 proton + Nicotinamide adenine dinucleotide - reduced in the cytosol. 1-Naphthaldehyde: NAD+ Oxidoreductase, encoded by WP_000542446.1 or SAG0106_RS112920.
- 2-Naphthaldehyde + Water + Nicotinamide adenine dinucleotide <-> beta-Naphthoic acid + 2 proton + Nicotinamide adenine dinucleotide - reduced in the cytosol. 2-Naphthaldehyde: NAD+ Oxidoreductase, encoded by WP_000542446.1 or SAG0106_RS112920.
- 2-Phenyl-1,3-propanediol monocarbamate + Nicotinamide adenine dinucleotide <-> 3-Carbamoyl-2-phenylpropionaldehyde + proton + Nicotinamide adenine dinucleotide - reduced in the cytosol. 2-phenyl-1,3-propanediol monocarbamate:NAD+ oxidoreductase, encoded by QOR44_RS07990 or SAG0106_RS117040 or SAG0106_RS116085 or SAG0106_RS116090.
- ATP + Streptomycin <-> ADP + Streptomycin 6-phosphate in the cytosol. ATP:streptomycin 6-phosphotransferase, encoded by WP_000909526.1 or SAG0106_RS119125.
- Water + Triacetate lactone <-> Triacetate in the cytosol. Triacetolactone lactonohydrolase, encoded by SAG0106_RS116025.
- Nicotinamide adenine dinucleotide + trans-3-Chloro-2-propene-1-ol <-> proton + Nicotinamide adenine dinucleotide - reduced + trans-3-Chloroallyl aldehyde in the cytosol. trans-3-Chloro-2-propene-1-ol:NAD+ oxidoreductase, encoded by SAG0106_RS117040 or SAG0106_RS116090 or SAG0106_RS116085 or QOR44_RS07990.
- 6-Thioinosine 5-monophosphate + Water + Nicotinamide adenine dinucleotide <-> 6-Thioxanthine 5-monophosphate + proton + Nicotinamide adenine dinucleotide - reduced in the cytosol. 6-thioinosine 5-monophosphate:NAD+ oxidoreductase, encoded by guaB.
- ATP + Viomycin <-> ADP + proton + O-Phosphoviomycin in the cytosol. ATP:viomycin O-phosphotransferase, encoded by SAG0106_RS121385 or WP_000744293.1 or WP_000177413.1 or WP_000833757.1.

Genes: SAG0106_RS116090, SAG0106_RS116085, SAG0106_RS117040, QOR44_RS07990, WP_000542446.1, SAG0106_RS112920, SAG0106_RS120050, SAG0106_RS112720, WP_000149079.1, SAG0106_RS113990, SAG0106_RS119635, WP_000220683.1, SAG0106_RS115950, pyrH, WP_000909526.1, SAG0106_RS119125, SAG0106_RS116025, guaB, SAG0106_RS121385, WP_000744293.1, WP_000177413.1, WP_000833757.1